Cardiolipin Biosynthesis CL(20:2(11Z,14Z)/18:1(9Z)/20:2(11Z,14Z)/18:0) (SMP0240596)

Organism: Homo sapiens
Category: Metabolite Pathway / Metabolic

Reactions among these elements:
1. Dihydroxyacetone phosphate + NADH => Glycerol 3-phosphate + NAD; catalysed by Glycerol-3-phosphate dehydrogenase [NAD(+)], cytoplasmic (GPD1)
2. Eicosadienoyl-CoA + Glycerol 3-phosphate => Coenzyme A + LysoPA(20:2(11Z,14Z)/0:0); catalysed by Glycerol-3-phosphate acyltransferase (GPAM)

Proteins:
Glycerol-3-phosphate dehydrogenase [NAD(+)], cytoplasmic (GPD1, P21695); 1-Acyl-sn-glycerol-3-phosphate acyltransferase epsilon (AGPAT5, Q9NUQ2); Phosphatidate cytidylyltransferase 2 (CDS2, O95674); CDP-diacylglycerol--glycerol-3-phosphate 3-phosphatidyltransferase, mitochondrial (PGS1, Q32NB8); Phosphatidylglycerophosphatase and protein-tyrosine phosphatase 1 (PTPMT1, Q8WUK0); Cardiolipin synthase (CRLS1, Q9UJA2); Glycerol-3-phosphate acyltransferase

Genes in the diagram:
GPAM

Metabolites:
Coenzyme A; Cytidine monophosphate; Cytidine triphosphate; Dihydroxyacetone phosphate; Eicosadienoyl-CoA; Glycerol 3-phosphate; Hydrogen Ion; LysoPA(20:2(11Z,14Z)/0:0); NAD; NADH; Oleoyl-CoA; PA(20:2(11Z,14Z)/18:1(9Z)); PG(16:0/16:0); Phosphate; Pyrophosphate; Water

Description:
Cardiolipin (CL) is an important component of the inner mitochondrial membrane where it constitutes about 20% of the total lipid composition. It is essential for the optimal function of numerous enzymes that are involved in mitochondrial energy metabolism (Wikipedia). Cardiolipin biosynthesis occurs mainly in the mitochondria, but there also exists an alternative synthesis route for CDP-diacylglycerol that takes place in the endoplasmic reticulum. This second route may supplement this pathway. All membrane-localized enzymes are coloured dark green in the image. First, dihydroxyacetone phosphate (or glycerone phosphate) from glycolysis is used by the cytosolic enzyme glycerol-3-phosphate dehydrogenase [NAD(+)] to synthesize sn-glycerol 3-phosphate. Second, the mitochondrial outer membrane enzyme glycerol-3-phosphate acyltransferase esterifies an acyl-group to the sn-1 position of sn-glycerol 3-phosphate to form 1-acyl-sn-glycerol 3-phosphate (lysophosphatidic acid or LPA). Third, the enzyme 1-acyl-sn-glycerol-3-phosphate acyltransferase converts LPA into phosphatidic acid (PA or 1,2-diacyl-sn-glycerol 3-phosphate) by esterifying an acyl-group to the sn-2 position of the glycerol backbone. PA is then transferred to the inner mitochondrial membrane to continue cardiolipin synthesis. Fourth, magnesium-dependent phosphatidate cytidylyltransferase catalyzes the conversion of PA into CDP-diacylglycerol. Fifth, CDP-diacylglycerol--glycerol-3-phosphate 3-phosphatidyltransferase synthesizes phosphatidylglycerophosphate (PGP). Sixth, phosphatidylglycerophosphatase and protein-tyrosine phosphatase dephosphorylates PGP to form phosphatidylglycerol (PG). Last, cardiolipin synthase catalyzes the synthesis of cardiolipin by transferring a phosphatidyl group from a second CDP-diacylglycerol to PG. It requires a divalent metal cation cofactor.

References:
PMID 16678169, PMID 21173190, PMID 22409430, PMID 16460752, PMID 24549054, PMID 7772607, PMID 14702039, PMID 17974005